Generated by homology with MetaCyc database (JunGeng/Microbiota-D3): L-lysine biosynthesis V
Organism: Acidaminococcus intestini
4 reactions and 4 genes.

1. homoisocitrate hydro-lyase;cis-homoaconitate hydratase, EC 4.2.1.36
   (1R,2S)-homoisocitrate <=> cis-homoaconitate + H2O  (system)
   Genes: NQ562_RS06015 [WP_014128438.1]

2. threo-isohomocitrate dehydrogenase;homo-isocitrate dehydrogenase;homoisocitrate dehydrogenase, EC 1.1.1.87, 1.1.1.286
   (1R,2S)-homoisocitrate + NAD+ => 2-oxoadipate + CO2 + NADH  (system)
   Genes: WP_014128488.1

3. 2-aminoadipatee:2-oxoglutarate aminotransferase;2-aminoadipate-2-oxoglutarate aminotransferase;L-2-aminoadipate aminotransferase;alpha-aminoadipate aminotransferase, EC 2.6.1.39
   2-oxoglutarate + L-2-aminoadipate <=> 2-oxoadipate + L-glutamate  (system)
   Genes: NQ562_RS09050 [WP_009014919.1]

4. [LysW]-L-L-2-aminoadipate 6-kinase;[LysW]-L-2aminoadipate 6-kinase;[LysW]-L-2-aminoadipate 6-kinase
   ATP + C-terminal-L-glutamyl-gamma-L-alpha-aminoadipate(3-) => ADP + C-terminal-L-glutamyl-gamma-L-alpha-aminoadipate 6-phosphate(4-)  (system)
   Genes: argB [WP_009016374.1]

Genes: NQ562_RS06015, WP_014128488.1, argB, NQ562_RS09050